One subsystem of Pseudomonas_fluorescens_SBW25_SEED_model (auz107/DS_Lab), a genome-scale metabolic model of Pseudomonas fluorescens: 6 reactions and 5 genes.
The model file names no subsystems; reactions are grouped by the subsystem or pathway that their identifiers have in BiGG, VMH, KEGG or MetaCyc, so a group may be only a fragment of its pathway.

1. Undecaprenyl-diphosphate phosphohydrolase, EC 3.6.1.27
   H2O + Bactoprenyl diphosphate -> Undecaprenylphosphate + H+ + Phosphate  (cytosol_0)
   Genes: kb|g.392.peg.2067 or kb|g.392.peg.1678

2. UDPMurAc(oyl-L-Ala-D-gamma-Glu-L-Lys-D-Ala-D-Ala):undecaprenyl-, EC 2.7.8.13
   UDP-N-acetylmuramoyl-L-alanyl-D-glutamyl-6-carboxy-L-lysyl-D-alanyl- D-alanine + Undecaprenylphosphate <-> UMP + Undecaprenyl-diphospho-N-acetylmuramoyl-L-alanyl-D-glutamyl-meso-2-6-diaminopimeloyl-D-alanyl-D-alanine  (cytosol_0)
   Genes: kb|g.392.peg.201

3. UDPMurAc(oyl-L-Ala-D-gamma-Glu-L-Lys-D-Ala-D-Ala):undecaprenyl-, EC 2.7.8.13
   Undecaprenylphosphate + UDPMurAc(oyl-L-Ala-D-gamma-Glu-L-Lys-D-Ala-D-Ala) <-> UMP + MurAc(oyl-L-Ala-D-gamma-Glu-L-Lys-D-Ala-D-Ala)-diphospho- undecaprenol  (cytosol_0)
   Genes: kb|g.392.peg.201

4. UDP-N-acetylglucosamine-N-acetylmuramyl-(pentapeptide)pyrophosphoryl-undecaprenol N-acetylglucosamine transferase, EC 2.4.1.227
   UDP-N-acetylglucosamine + MurAc(oyl-L-Ala-D-gamma-Glu-L-Lys-D-Ala-D-Ala)-diphospho- undecaprenol <-> Undecaprenyl-diphospho-N-acetylmuramoyl-(N-acetylglucosamine)-L-alanyl-gamma-D-glutamyl-L-lysyl-D-alanyl-D-alanine + UDP  (cytosol_0)
   Genes: kb|g.392.peg.437

5. Undecaprenyl-diphospho-N-acetylmuramoyl-(N-acetylglucosamine)-, EC 6.3.1.2
   NH3 + ATP + Undecaprenyl-diphospho-N-acetylmuramoyl-(N-acetylglucosamine)-L-alanyl-gamma-D-glutamyl-L-lysyl-D-alanyl-D-alanine -> ADP + H+ + Undecaprenyl-diphospho-N-acetylmuramoyl-(N-acetylglucosamine)-L-alanyl-D-isoglutaminyl-L-lysyl-D-alanyl-D-alanine + Phosphate  (cytosol_0)
   Genes: kb|g.392.peg.1441

6. UDP-N-acetylglucosamine-N-acetylmuramyl-(pentapeptide)pyrophosphoryl-undecaprenol N-acetylglucosamine transferase, EC 2.4.1.227
   UDP-N-acetylglucosamine + Undecaprenyl-diphospho-N-acetylmuramoyl-L-alanyl-D-glutamyl-meso-2-6-diaminopimeloyl-D-alanyl-D-alanine <-> Undecaprenyl-diphospho-N-acetylmuramoyl--N-acetylglucosamine-L-ala-D-glu-meso-2-6-diaminopimeloyl-D-ala-D-ala + UDP  (cytosol_0)
   Genes: kb|g.392.peg.437

Genes: kb|g.392.peg.1441, kb|g.392.peg.2067, kb|g.392.peg.1678, kb|g.392.peg.437, kb|g.392.peg.201

Subsystem: Peptidoglycan biosynthesis